Phenylalanine, tyrosine and tryptophan biosynthesis in an organism or community that the file does not name
Subsystem of Bacillota (hariszaf/metabolic_toy_model), a genome-scale metabolic model of an organism or community that the file does not name. It holds 18 reactions and 18 genes.
The model file names no subsystems; reactions are grouped by the subsystem or pathway that their identifiers have in BiGG, VMH, KEGG or MetaCyc, so a group may be only a fragment of its pathway.

reaction | equation | compartment | EC | gene rule | PMID
rxn01739_c0: ATP:shikimate 3-phosphotransferase | ATP + Shikimate => ADP + H+ + 3-phosphoshikimate | cytosol | 2.7.1.71 | ENSB:7LJgrN2dZkXocIK | -
rxn02476_c0: Phosphoenolpyruvate:3-phosphoshikimate 5-O-(1-carboxyvinyl)-transferase | Phosphoenolpyruvate + 3-phosphoshikimate <=> Phosphate + 5-O--1-Carboxyvinyl-3-phosphoshikimate | cytosol | 2.5.1.19 | ENSB:v1iabtBy0Srl66R | -
rxn01255_c0: 5-O-(1-Carboxyvinyl)-3-phosphoshikimate phosphate-lyase (chorismate-forming) | 5-O--1-Carboxyvinyl-3-phosphoshikimate => Phosphate + Chorismate | cytosol | 4.2.3.5 | ENSB:VPGNAFRJK1qqTax | -
rxn00727_c0: Chorismate pyruvate-lyase (amino-accepting) | L-Glutamine + Chorismate => Pyruvate + L-Glutamate + H+ + Anthranilate | cytosol | 4.1.3.27 | ENSB:-MNmhhv8yIvf4v5 and ENSB:XZgrssZ9wcEgP7X | -
rxn00791_c0: N-(5-Phospho-D-ribosyl)anthranilate:pyrophosphate phosphoribosyl-transferase | Anthranilate + PRPP => PPi + H+ + N-5-phosphoribosyl-anthranilate | cytosol | 2.4.2.18 | ENSB:YJ_lLqLJ44qzAuH | -
rxn02508_c0: N-(5-Phospho-beta-D-ribosyl)anthranilate ketol-isomerase | N-5-phosphoribosyl-anthranilate <=> 1-(2-carboxyphenylamino)-1-deoxyribulose 5-phosphate | cytosol | 5.3.1.24 | ENSB:KnzJ64nA8DdbkYV | -
rxn02507_c0: 1-(2-Carboxyphenylamino)-1-deoxy-D-ribulose-5-phosphate carboxy-lyase(cyclizing) | H+ + 1-(2-carboxyphenylamino)-1-deoxyribulose 5-phosphate => H2O + CO2 + Indoleglycerol phosphate | cytosol | 4.1.1.48 | ENSB:TOWTR8PRtiG51C_ | -
rxn01682_c0: (1S,2R)-1-C-(indol-3-yl)glycerol 3-phosphate D-glyceraldehyde-3-phosphate-lyase | Indoleglycerol phosphate <=> Glyceraldehyde3-phosphate + indol | cytosol | 4.1.2.8, 4.2.1.20 | (ENSB:J0mE9PbkCfo9X0f or ENSB:Yb0IU7flZHbkfym) and ENSB:09TEpNadIyXtWU9 | -
rxn00474_c0: L-serine hydro-lyase (adding indole; L-tryptophan-forming) | L-Serine + indol => H2O + L-Tryptophan | cytosol | 4.2.1.122, 4.2.1.20 | (ENSB:J0mE9PbkCfo9X0f or ENSB:Yb0IU7flZHbkfym) and ENSB:09TEpNadIyXtWU9 | -
rxn01256_c0: Chorismate pyruvatemutase | Chorismate => Prephenate | cytosol | 5.4.99.5 | ENSB:OZV_xtfubQ-_vhi or ENSB:eCq9hF0CLjT5mfX or ENSB:jRZ5cNhY3Pn98x- | -
rxn01268_c0: Prephenate:NAD+ oxidoreductase(decarboxylating) | NAD + Prephenate => NADH + CO2 + p-hydroxyphenylpyruvate | cytosol | 1.3.1.12 | ENSB:bW8cYbCA64xuPVO or ENSB:v1iabtBy0Srl66R | -
rxn01269_c0: Prephenate:NADP+ oxidoreductase(decarboxylating) | NADP + Prephenate => NADPH + CO2 + p-hydroxyphenylpyruvate | cytosol | 1.3.1.13 | ENSB:bW8cYbCA64xuPVO | -
rxn01000_c0: prephenate hydro-lyase (decarboxylating; phenylpyruvate-forming) | H+ + Prephenate => H2O + CO2 + Phenylpyruvate | cytosol | 4.2.1.51, 4.2.1.91 | ENSB:OZV_xtfubQ-_vhi or ENSB:jRZ5cNhY3Pn98x- | -
rxn00726_c0: chorismate pyruvate-lyase (amino-accepting; anthranilate-forming) | NH3 + Chorismate => H2O + Pyruvate + H+ + Anthranilate | cytosol | 4.1.3.27 | ENSB:-MNmhhv8yIvf4v5 and ENSB:XZgrssZ9wcEgP7X | -
rxn01740_c0: Shikimate:NADP+ 3-oxidoreductase | NADP + Shikimate <=> NADPH + H+ + 3-Dehydroshikimate | cytosol | 1.1.1.25, 1.1.1.282 | ENSB:8dNUGcHjscQ2SLB | -
rxn01332_c0: Phosphoenolpyruvate:D-erythrose-4-phosphate C-(1-carboxyvinyl)transferase (phosphate hydrolysing, 2-carboxy-2-oxoethyl-forming) | H2O + Phosphoenolpyruvate + D-Erythrose4-phosphate => Phosphate + DAHP | cytosol | 2.5.1.54, 4.1.2.15 | ENSB:OZV_xtfubQ-_vhi | -
rxn02212_c0: 2-Dehydro-3-deoxy-D-arabino-heptonate 7-phosphate phosphate-lyase (cyclyzing) | DAHP => Phosphate + 5-Dehydroquinate | cytosol | 4.2.3.4 | ENSB:ME9uuvXJkS9TRR- | -
rxn02213_c0: 3-Dehydroquinate hydro-lyase | 5-Dehydroquinate => H2O + 3-Dehydroshikimate | cytosol | 4.2.1.10 | ENSB:KxSgf4wPk8Aamqz | -